Glycine and Serine Metabolism in Saccharomyces cerevisiae S288C
Subsystem of test_functions (tlawrence3/Tasmanian-Devil), a genome-scale metabolic model of Saccharomyces cerevisiae S288C. It holds 5 reactions and 9 genes.
The model file names no subsystems; reactions are grouped by the subsystem or pathway that their identifiers have in BiGG, VMH, KEGG or MetaCyc, so a group may be only a fragment of its pathway.

1. Alanine glyoxylate aminotransferase  irreversible, EC 2.6.1.44
   L_Alanine + Glyoxylate -> Glycine + Pyruvate  (cytosol)
   Genes: AGX1

2. Glycine hydroxymethyltransferase, reversible, EC 2.1.2.1
   L_Serine + 5 6 7 8 Tetrahydrofolate <-> Glycine + 5 10 Methylenetetrahydrofolate  (cytosol)
   Genes: SHM2

3. Glycine cleavage system  mitochondrial, EC 1.4.4.2, 1.8.1.4, 2.1.2.10
   Glycine + 5 6 7 8 Tetrahydrofolate -> CO2 + 5 10 Methylenetetrahydrofolate  (mitochondrion)
   Genes: GCV1 and GCV2 and GCV3 and LPD1

4. Homoserine dehydrogenase  NADH   irreversible, EC 1.1.1.3
   L Aspartate 4 semialdehyde -> L_Homoserine  (cytosol)
   Genes: HOM6

5. L-serine deaminase, EC 4.3.1.15, 4.3.1.17, 4.3.1.19
   L_Serine -> Pyruvate  (cytosol)
   Genes: CHA1 or SDL1